Pathway: Biosynthesis of secondary metabolites - Leuconostoc pseudomesenteroides (part 1 of 2)
KEGG pathway lpse01110
Organism: Leuconostoc pseudomesenteroides (Prokaryotes > Bacteria > Bacilli > Leuconostoc)
Derived from the reference map by orthology, which does not show that the pathway is active here.
Class: Pathway map

Histidine biosynthesis, PRPP => histidine (module M00026, complete in this genome)
Step 1: 5-Phospho-alpha-D-ribose 1-diphosphate <=> 1-(5-Phospho-D-ribosyl)-ATP. 1-(5-Phospho-D-ribosyl)-ATP + Diphosphate <=> ATP + 5-Phospho-alpha-D-ribose 1-diphosphate (R01071, EC 2.4.2.17). Catalysed by ATP phosphoribosyltransferase: FGL85_10290.
Step 2: 1-(5-Phospho-D-ribosyl)-ATP <=> Phosphoribosyl-AMP. 1-(5-Phospho-D-ribosyl)-ATP + H2O <=> Phosphoribosyl-AMP + Diphosphate (R04035, EC 3.6.1.31). Catalysed by phosphoribosyl-ATP pyrophosphohydrolase: hisE (FGL85_10255).
Step 3: Phosphoribosyl-AMP <=> 5-(5-Phospho-D-ribosylaminoformimino)-1-(5-phosphoribosyl)-imidazole-4-carboxamide. Phosphoribosyl-AMP + H2O <=> 5-(5-Phospho-D-ribosylaminoformimino)-1-(5-phosphoribosyl)-imidazole-4-carboxamide (R04037, EC 3.5.4.19). Catalysed by phosphoribosyl-AMP cyclohydrolase: hisI (FGL85_10260).
Step 4: 5-(5-Phospho-D-ribosylaminoformimino)-1-(5-phosphoribosyl)-imidazole-4-carboxamide <=> N-(5'-Phospho-D-1'-ribulosylformimino)-5-amino-1-(5''-phospho-D-ribosyl)-4-imidazolecarboxamide (R04640, EC 5.3.1.16). Catalysed by phosphoribosylformimino-5-aminoimidazole carboxamide ribotide isomerase: hisA (FGL85_10270).
Step 5: N-(5'-Phospho-D-1'-ribulosylformimino)-5-amino-1-(5''-phospho-D-ribosyl)-4-imidazolecarboxamide <=> D-erythro-1-(Imidazol-4-yl)glycerol 3-phosphate. N-(5'-Phospho-D-1'-ribulosylformimino)-5-amino-1-(5''-phospho-D-ribosyl)-4-imidazolecarboxamide + L-Glutamine <=> D-erythro-1-(Imidazol-4-yl)glycerol 3-phosphate + 1-(5'-Phosphoribosyl)-5-amino-4-imidazolecarboxamide + L-Glutamate (R04558, EC 4.3.2.10). Catalysed by imidazole glycerol-phosphate synthase subunit HisF: hisF (FGL85_10265); imidazole glycerol-phosphate synthase subunit HisH: hisH (FGL85_10275).
Step 6: D-erythro-1-(Imidazol-4-yl)glycerol 3-phosphate <=> 3-(Imidazol-4-yl)-2-oxopropyl phosphate. D-erythro-1-(Imidazol-4-yl)glycerol 3-phosphate <=> 3-(Imidazol-4-yl)-2-oxopropyl phosphate + H2O (R03457, EC 4.2.1.19). Catalysed by imidazoleglycerol-phosphate dehydratase: hisB (FGL85_10280).
Step 7: 3-(Imidazol-4-yl)-2-oxopropyl phosphate <=> L-Histidinol phosphate. L-Histidinol phosphate + 2-Oxoglutarate <=> 3-(Imidazol-4-yl)-2-oxopropyl phosphate + L-Glutamate (R03243, EC 2.6.1.9). Catalysed by histidinol-phosphate aminotransferase: hisC (FGL85_10250).
Step 8: L-Histidinol phosphate <=> L-Histidinol. L-Histidinol phosphate + H2O <=> L-Histidinol + Orthophosphate (R03013, EC 3.1.3.15). Catalysed by histidinol-phosphatase (PHP family): hisJ (FGL85_02790), hisJ (FGL85_10295).
Step 9: L-Histidinol <=> L-Histidinal. L-Histidinol + NAD+ <=> L-Histidinal + NADH + H+ (R03012, EC 1.1.1.23). Catalysed by histidinol dehydrogenase: hisD (FGL85_10285).
Step 10: L-Histidinal <=> L-Histidine. L-Histidinal + H2O + NAD+ <=> L-Histidine + NADH + H+ (R01163, EC 1.1.1.23). Catalysed by histidinol dehydrogenase: hisD.

Menaquinone biosynthesis, chorismate (+ polyprenyl-PP) => menaquinol (module M00116, complete in this genome)
Step 1: Chorismate <=> Isochorismate (R01717, EC 5.4.4.2). Catalysed by menaquinone-specific isochorismate synthase: FGL85_06665.
Step 2: Isochorismate <=> 2-Succinyl-5-enolpyruvyl-6-hydroxy-3-cyclohexene-1-carboxylate. Isochorismate + 2-Oxoglutarate <=> 2-Succinyl-5-enolpyruvyl-6-hydroxy-3-cyclohexene-1-carboxylate + CO2 (R08165, EC 2.2.1.9). Catalysed by 2-succinyl-5-enolpyruvyl-6-hydroxy-3-cyclohexene-1-carboxylate synthase: menD (FGL85_06670).
Step 3: 2-Succinyl-5-enolpyruvyl-6-hydroxy-3-cyclohexene-1-carboxylate <=> (1R,6R)-6-Hydroxy-2-succinylcyclohexa-2,4-diene-1-carboxylate. 2-Succinyl-5-enolpyruvyl-6-hydroxy-3-cyclohexene-1-carboxylate <=> (1R,6R)-6-Hydroxy-2-succinylcyclohexa-2,4-diene-1-carboxylate + Pyruvate (R08166, EC 4.2.99.20). Catalysed by 2-succinyl-6-hydroxy-2,4-cyclohexadiene-1-carboxylate synthase: menH (FGL85_06675).
Step 4: (1R,6R)-6-Hydroxy-2-succinylcyclohexa-2,4-diene-1-carboxylate <=> 2-Succinylbenzoate. 2-Succinylbenzoate + H2O <=> (1R,6R)-6-Hydroxy-2-succinylcyclohexa-2,4-diene-1-carboxylate (R04031, EC 4.2.1.113). Catalysed by o-succinylbenzoate synthase: menC (FGL85_06680).
Step 5: 2-Succinylbenzoate <=> 2-Succinylbenzoyl-CoA. ATP + 2-Succinylbenzoate + CoA <=> AMP + Diphosphate + 2-Succinylbenzoyl-CoA (R04030, EC 6.2.1.26). Catalysed by o-succinylbenzoate---CoA ligase: menE (FGL85_02610).
Step 6: 2-Succinylbenzoyl-CoA <=> 1,4-Dihydroxy-2-naphthoyl-CoA. 2-Succinylbenzoyl-CoA <=> 1,4-Dihydroxy-2-naphthoyl-CoA + H2O (R07263, EC 4.1.3.36). Catalysed by naphthoate synthase: menB (FGL85_02380).
Step 7: 1,4-Dihydroxy-2-naphthoyl-CoA <=> 1,4-Dihydroxy-2-naphthoate. 1,4-Dihydroxy-2-naphthoyl-CoA + H2O <=> 1,4-Dihydroxy-2-naphthoate + CoA (R07262, EC 3.1.2.28). Catalysed by 1,4-dihydroxy-2-naphthoyl-CoA hydrolase: FGL85_02375.
Step 8: 1,4-Dihydroxy-2-naphthoate + all-trans-Polyprenyl diphosphate <=> Demethylmenaquinol. all-trans-Polyprenyl diphosphate + 1,4-Dihydroxy-2-naphthoate <=> Demethylmenaquinol + Diphosphate + CO2 (R10757, EC 2.5.1.74). Catalysed by 1,4-dihydroxy-2-naphthoate polyprenyltransferase: FGL85_04360.
Step 9: Demethylmenaquinol <=> Menaquinol. Demethylmenaquinol + S-Adenosyl-L-methionine <=> Menaquinol + S-Adenosyl-L-homocysteine (R09736, EC 2.1.1.163). Catalysed by demethylmenaquinone methyltransferase / 2-methoxy-6-polyprenyl-1,4-benzoquinol methylase: ubiE (FGL85_02615).

Tryptophan biosynthesis, chorismate => tryptophan (module M00023, complete in this genome)
Step 1: Chorismate <=> Anthranilate. Chorismate + Ammonia <=> Anthranilate + Pyruvate + H2O (R00985, EC 4.1.3.27). Catalysed by anthranilate synthase component I: trpE (FGL85_07855); anthranilate synthase component II: FGL85_07850. Alternatively: Chorismate + L-Glutamine <=> Anthranilate + Pyruvate + L-Glutamate (R00986, EC 4.1.3.27). Catalysed by anthranilate synthase component I: trpE; anthranilate synthase component II: FGL85_07850.
Step 2: Anthranilate <=> N-(5-Phospho-D-ribosyl)anthranilate. N-(5-Phospho-D-ribosyl)anthranilate + Diphosphate <=> Anthranilate + 5-Phospho-alpha-D-ribose 1-diphosphate (R01073, EC 2.4.2.18). Catalysed by anthranilate phosphoribosyltransferase: trpD (FGL85_07875).
Step 3: N-(5-Phospho-D-ribosyl)anthranilate <=> 1-(2-Carboxyphenylamino)-1-deoxy-D-ribulose 5-phosphate (R03509, EC 5.3.1.24). Catalysed by phosphoribosylanthranilate isomerase: FGL85_07865.
Step 4: 1-(2-Carboxyphenylamino)-1-deoxy-D-ribulose 5-phosphate <=> Indoleglycerol phosphate. 1-(2-Carboxyphenylamino)-1-deoxy-D-ribulose 5-phosphate <=> Indoleglycerol phosphate + CO2 + H2O (R03508, EC 4.1.1.48). Catalysed by indole-3-glycerol phosphate synthase: trpC (FGL85_07870).
Step 5: Indoleglycerol phosphate <=> L-Tryptophan. L-Serine + Indoleglycerol phosphate <=> L-Tryptophan + D-Glyceraldehyde 3-phosphate + H2O (R02722, EC 4.2.1.20). Catalysed by tryptophan synthase alpha chain: FGL85_07860; tryptophan synthase beta chain: trpB (FGL85_07880).

Threonine biosynthesis, aspartate => homoserine => threonine (module M00018, complete in this genome)
Step 1: L-Aspartate <=> 4-Phospho-L-aspartate. ATP + L-Aspartate <=> ADP + 4-Phospho-L-aspartate (R00480, EC 2.7.2.4). Catalysed by aspartate kinase: FGL85_06820.
Step 2: 4-Phospho-L-aspartate <=> L-Aspartate 4-semialdehyde. L-Aspartate 4-semialdehyde + Orthophosphate + NADP+ <=> 4-Phospho-L-aspartate + NADPH + H+ (R02291, EC 1.2.1.11). Catalysed by aspartate-semialdehyde dehydrogenase: FGL85_02870.
Step 3: L-Aspartate 4-semialdehyde <=> L-Homoserine. L-Homoserine + NAD+ <=> L-Aspartate 4-semialdehyde + NADH + H+ (R01773, EC 1.1.1.3). Catalysed by homoserine dehydrogenase: FGL85_06830. Alternatively: L-Homoserine + NADP+ <=> L-Aspartate 4-semialdehyde + NADPH + H+ (R01775, EC 1.1.1.3). Catalysed by homoserine dehydrogenase: FGL85_06830.
Step 4: L-Homoserine <=> O-Phospho-L-homoserine. ATP + L-Homoserine <=> ADP + O-Phospho-L-homoserine (R01771, EC 2.7.1.39). Catalysed by homoserine kinase: FGL85_06825.
Step 5: O-Phospho-L-homoserine <=> L-Threonine. O-Phospho-L-homoserine + H2O <=> L-Threonine + Orthophosphate (R01466, EC 4.2.3.1). Catalysed by threonine synthase: FGL85_06835.

Leucine biosynthesis, 2-oxoisovalerate => 2-oxoisocaproate (module M00432, complete in this genome)
Step 1: 3-Methyl-2-oxobutanoic acid + Acetyl-CoA <=> alpha-Isopropylmalate. alpha-Isopropylmalate + CoA <=> Acetyl-CoA + 3-Methyl-2-oxobutanoic acid + H2O (R01213, EC 2.3.3.13). Catalysed by 2-isopropylmalate synthase: FGL85_05030.
Step 2: alpha-Isopropylmalate <=> (2R,3S)-3-Isopropylmalate. alpha-Isopropylmalate <=> 2-Isopropylmaleate + H2O (R03968, EC 4.2.1.33). Catalysed by 3-isopropylmalate/(R)-2-methylmalate dehydratase large subunit: leuC (FGL85_05040); 3-isopropylmalate/(R)-2-methylmalate dehydratase small subunit: leuD (FGL85_05045). Then: (2R,3S)-3-Isopropylmalate <=> 2-Isopropylmaleate + H2O (R04001, EC 4.2.1.33). Catalysed by 3-isopropylmalate/(R)-2-methylmalate dehydratase large subunit: leuC; 3-isopropylmalate/(R)-2-methylmalate dehydratase small subunit: leuD.
Step 3: (2R,3S)-3-Isopropylmalate => 4-Methyl-2-oxopentanoate. (2R,3S)-3-Isopropylmalate + NAD+ <=> (2S)-2-Isopropyl-3-oxosuccinate + NADH + H+ (R04426, EC 1.1.1.85). Catalysed by 3-isopropylmalate dehydrogenase: leuB (FGL85_05035). Then: 4-Methyl-2-oxopentanoate + CO2 <=> (2S)-2-Isopropyl-3-oxosuccinate (R01652). Non-enzymatic.

dTDP-L-Rha biosynthesis, Glc-1P => dTDP-L-Rha (module M00793, complete in this genome)
Step 1: D-Glucose 1-phosphate <=> dTDP-glucose. dTTP + D-Glucose 1-phosphate <=> Diphosphate + dTDP-glucose (R02328, EC 2.7.7.24). Catalysed by glucose-1-phosphate thymidylyltransferase: rfbA (FGL85_09540).
Step 2: dTDP-glucose <=> dTDP-4-oxo-6-deoxy-D-glucose. dTDP-glucose <=> dTDP-4-oxo-6-deoxy-D-glucose + H2O (R06513, EC 4.2.1.46). Catalysed by dTDP-glucose 4,6-dehydratase: rfbB (FGL85_09530).
Step 3: dTDP-4-oxo-6-deoxy-D-glucose <=> dTDP-4-dehydro-beta-L-rhamnose (R06514, EC 5.1.3.13). Catalysed by dTDP-4-dehydrorhamnose 3,5-epimerase: FGL85_09535.
Step 4: dTDP-4-dehydro-beta-L-rhamnose <=> dTDP-L-rhamnose. dTDP-L-rhamnose + NADP+ <=> dTDP-4-dehydro-beta-L-rhamnose + NADPH + H+ (R02777, EC 1.1.1.133). Catalysed by dTDP-4-dehydrorhamnose reductase: rfbD (FGL85_09525).

C10-C20 isoprenoid biosynthesis, bacteria (module M00364, complete in this genome)
Step 1: Dimethylallyl diphosphate + Isopentenyl diphosphate <=> Geranyl diphosphate. Dimethylallyl diphosphate + Isopentenyl diphosphate <=> Diphosphate + Geranyl diphosphate (R01658, EC 2.5.1.1). Catalysed by geranylgeranyl diphosphate synthase, type II: FGL85_10515.
Step 2: Geranyl diphosphate + Isopentenyl diphosphate <=> trans,trans-Farnesyl diphosphate. Geranyl diphosphate + Isopentenyl diphosphate <=> Diphosphate + trans,trans-Farnesyl diphosphate (R02003, EC 2.5.1.10). Catalysed by geranylgeranyl diphosphate synthase, type II: FGL85_10515.
Step 3: trans,trans-Farnesyl diphosphate + Isopentenyl diphosphate <=> Geranylgeranyl diphosphate. trans,trans-Farnesyl diphosphate + Isopentenyl diphosphate <=> Diphosphate + Geranylgeranyl diphosphate (R02061, EC 2.5.1.29). Catalysed by geranylgeranyl diphosphate synthase, type II: FGL85_10515.

Lysine biosynthesis, DAP aminotransferase pathway, aspartate => lysine (module M00527, partly present)
Step 1: L-Aspartate <=> 4-Phospho-L-aspartate. Reaction R00480 (FGL85_06820), as in step 1 of module M00018.
Step 2: 4-Phospho-L-aspartate <=> L-Aspartate 4-semialdehyde. Reaction R02291 (FGL85_02870), as in step 2 of module M00018.
Step 3: L-Aspartate 4-semialdehyde <=> (2S,4S)-4-Hydroxy-2,3,4,5-tetrahydrodipicolinate. L-Aspartate 4-semialdehyde + Pyruvate <=> (2S,4S)-4-Hydroxy-2,3,4,5-tetrahydrodipicolinate + H2O (R10147, EC 4.3.3.7). Catalysed by 4-hydroxy-tetrahydrodipicolinate synthase: dapA (FGL85_05905).
Step 4: (2S,4S)-4-Hydroxy-2,3,4,5-tetrahydrodipicolinate <=> 2,3,4,5-Tetrahydrodipicolinate. 2,3,4,5-Tetrahydrodipicolinate + NAD+ + H2O <=> (2S,4S)-4-Hydroxy-2,3,4,5-tetrahydrodipicolinate + NADH + H+ (R04198, EC 1.17.1.8). Catalysed by 4-hydroxy-tetrahydrodipicolinate reductase: FGL85_05910. Alternatively: 2,3,4,5-Tetrahydrodipicolinate + NADP+ + H2O <=> (2S,4S)-4-Hydroxy-2,3,4,5-tetrahydrodipicolinate + NADPH + H+ (R04199, EC 1.17.1.8). Catalysed by 4-hydroxy-tetrahydrodipicolinate reductase: FGL85_05910.
Step 5: 2,3,4,5-Tetrahydrodipicolinate <=> LL-2,6-Diaminoheptanedioate. Reaction R07613. No gene is listed for this step.
Step 6: LL-2,6-Diaminoheptanedioate <=> meso-2,6-Diaminoheptanedioate. Reaction R02735. No gene is listed for this step.
Step 7: meso-2,6-Diaminoheptanedioate <=> L-Lysine. meso-2,6-Diaminoheptanedioate <=> L-Lysine + CO2 (R00451, EC 4.1.1.20). Catalysed by diaminopimelate decarboxylase: lysA (FGL85_05890).

Shikimate pathway, phosphoenolpyruvate + erythrose-4P => chorismate (module M00022, partly present)
Step 1: Phosphoenolpyruvate + D-Erythrose 4-phosphate <=> 2-Dehydro-3-deoxy-D-arabino-heptonate 7-phosphate. Phosphoenolpyruvate + D-Erythrose 4-phosphate + H2O <=> 2-Dehydro-3-deoxy-D-arabino-heptonate 7-phosphate + Orthophosphate (R01826, EC 2.5.1.54). Catalysed by 3-deoxy-7-phosphoheptulonate synthase: aroF (FGL85_06550).
Step 2: 2-Dehydro-3-deoxy-D-arabino-heptonate 7-phosphate <=> 3-Dehydroquinate. 2-Dehydro-3-deoxy-D-arabino-heptonate 7-phosphate <=> 3-Dehydroquinate + Orthophosphate (R03083, EC 4.2.3.4). Catalysed by 3-dehydroquinate synthase: aroB (FGL85_06555).
Step 3: 3-Dehydroquinate <=> 3-Dehydroshikimate. 3-Dehydroquinate <=> 3-Dehydroshikimate + H2O (R03084, EC 4.2.1.10). Catalysed by 3-dehydroquinate dehydratase I: aroD (FGL85_06585).
Step 4: 3-Dehydroshikimate <=> Shikimate. Reaction R02413. No gene is listed for this step.
Step 5: Shikimate <=> Shikimate 3-phosphate. ATP + Shikimate <=> ADP + Shikimate 3-phosphate (R02412, EC 2.7.1.71). Catalysed by shikimate kinase: FGL85_06575.
Step 6: Shikimate 3-phosphate <=> 5-O-(1-Carboxyvinyl)-3-phosphoshikimate. Phosphoenolpyruvate + Shikimate 3-phosphate <=> Orthophosphate + 5-O-(1-Carboxyvinyl)-3-phosphoshikimate (R03460, EC 2.5.1.19). Catalysed by 3-phosphoshikimate 1-carboxyvinyltransferase: aroA (FGL85_06565).
Step 7: 5-O-(1-Carboxyvinyl)-3-phosphoshikimate <=> Chorismate. 5-O-(1-Carboxyvinyl)-3-phosphoshikimate <=> Chorismate + Orthophosphate (R01714, EC 4.2.3.5). Catalysed by chorismate synthase: aroC (FGL85_06560).

C5 isoprenoid biosynthesis, mevalonate pathway (module M00095, partly present)
Step 1: Acetyl-CoA <=> Acetoacetyl-CoA. 2 Acetyl-CoA <=> CoA + Acetoacetyl-CoA (R00238, EC 2.3.1.9). Catalysed by acetyl-CoA C-acetyltransferase: FGL85_03845.
Step 2: Acetoacetyl-CoA + Acetyl-CoA <=> (S)-3-Hydroxy-3-methylglutaryl-CoA. (S)-3-Hydroxy-3-methylglutaryl-CoA + CoA <=> Acetyl-CoA + H2O + Acetoacetyl-CoA (R01978, EC 2.3.3.10). Catalysed by hydroxymethylglutaryl-CoA synthase: FGL85_06500.
Step 3: (S)-3-Hydroxy-3-methylglutaryl-CoA <=> (R)-Mevalonate. Reaction R02082. No gene is listed for this step.
Step 4: (R)-Mevalonate <=> (R)-5-Phosphomevalonate. ATP + (R)-Mevalonate <=> ADP + (R)-5-Phosphomevalonate (R02245, EC 2.7.1.36). Catalysed by mevalonate kinase: mvk (FGL85_09360).
Step 5: (R)-5-Phosphomevalonate <=> (R)-5-Diphosphomevalonate. ATP + (R)-5-Phosphomevalonate <=> ADP + (R)-5-Diphosphomevalonate (R03245, EC 2.7.4.2). Catalysed by phosphomevalonate kinase: FGL85_09370.
Step 6: (R)-5-Diphosphomevalonate <=> Isopentenyl diphosphate. ATP + (R)-5-Diphosphomevalonate <=> ADP + Orthophosphate + Isopentenyl diphosphate + CO2 (R01121, EC 4.1.1.33). Catalysed by diphosphomevalonate decarboxylase: mvaD (FGL85_09365).
Step 7: Isopentenyl diphosphate <=> Dimethylallyl diphosphate (R01123, EC 5.3.3.2). Catalysed by isopentenyl-diphosphate Delta-isomerase: FGL85_09375.

Ornithine-ammonia cycle (module M00978, partly present)
Step 1: Ammonia <=> L-Glutamine. ATP + L-Glutamate + Ammonia <=> ADP + Orthophosphate + L-Glutamine (R00253, EC 6.3.1.2). Catalysed by glutamine synthetase: glnA (FGL85_06195).
Step 2: L-Glutamine <=> Carbamoyl phosphate. 2 ATP + L-Glutamine + HCO3- + H2O <=> 2 ADP + Orthophosphate + L-Glutamate + Carbamoyl phosphate (R00575, EC 6.3.5.5). Catalysed by carbamoyl-phosphate synthase large subunit: carB (FGL85_06375), FGL85_09280; carbamoyl-phosphate synthase small subunit: FGL85_06370, FGL85_09285.
Step 3: Carbamoyl phosphate <=> L-Citrulline. Carbamoyl phosphate + L-Ornithine <=> Orthophosphate + L-Citrulline (R01398, EC 2.1.3.3). Catalysed by ornithine carbamoyltransferase: argF (FGL85_09680).
Step 4: L-Citrulline <=> N-(L-Arginino)succinate. ATP + L-Citrulline + L-Aspartate <=> AMP + Diphosphate + N-(L-Arginino)succinate (R01954, EC 6.3.4.5). Catalysed by argininosuccinate synthase: FGL85_09690.
Step 5: N-(L-Arginino)succinate <=> L-Arginine. N-(L-Arginino)succinate <=> Fumarate + L-Arginine (R01086, EC 4.3.2.1). Catalysed by argininosuccinate lyase: argH (FGL85_09685).
Step 6: L-Arginine <=> CO2 + Ammonia. Reaction R13308. No gene is listed for this step.

Further reactions
- (S)-3-Hydroxy-3-methylglutaryl-CoA <=> (R)-Mevalonate. (R)-Mevalonate + CoA + 2 NAD+ <=> (S)-3-Hydroxy-3-methylglutaryl-CoA + 2 NADH + 2 H+ (R02081, EC 1.1.1.88). Catalysed by hydroxymethylglutaryl-CoA reductase: FGL85_00385.
- Pyruvate <=> (S)-2-Acetolactate. (S)-2-Acetolactate + CO2 <=> 2 Pyruvate (R00226, EC 2.2.1.6). Catalysed by acetolactate synthase I/II/III large subunit: alsS (FGL85_05100).
- 3-Methyl-2-oxobutanoic acid <=> L-Valine. L-Valine + 2-Oxoglutarate <=> 3-Methyl-2-oxobutanoic acid + L-Glutamate (R01214, EC 2.6.1.42). Catalysed by branched-chain amino acid aminotransferase: FGL85_09035.
- 2-Oxobutanoate <=> (S)-2-Aceto-2-hydroxybutanoate. Pyruvate + 2-Oxobutanoate <=> (S)-2-Aceto-2-hydroxybutanoate + CO2 (R08648, EC 2.2.1.6). Catalysed by acetolactate synthase I/II/III large subunit: alsS.
- (S)-3-Methyl-2-oxopentanoic acid <=> L-Isoleucine. L-Isoleucine + 2-Oxoglutarate <=> (S)-3-Methyl-2-oxopentanoic acid + L-Glutamate (R02199, EC 2.6.1.42). Catalysed by branched-chain amino acid aminotransferase: FGL85_09035.
- Protoporphyrin <=> Heme. Protoporphyrin + Fe2+ <=> Heme + 2 H+ (R00310, EC 4.98.1.1). Catalysed by protoporphyrin/coproporphyrin ferrochelatase: FGL85_04450.
- 2-Phosphoglycolate <=> Glycolate. 2-Phosphoglycolate + H2O <=> Glycolate + Orthophosphate (R01334, EC 3.1.3.18). Catalysed by phosphoglycolate phosphatase: FGL85_02795.
- Glycine <=> L-Serine. 5,10-Methylenetetrahydrofolate + Glycine + H2O <=> Tetrahydrofolate + L-Serine (R00945, EC 2.1.2.1). Catalysed by glycine hydroxymethyltransferase: FGL85_06840.
- Hydroxypyruvate <=> D-Glycerate. D-Glycerate + NAD+ <=> Hydroxypyruvate + NADH + H+ (R01388, EC 1.1.1.29). Catalysed by glycerate dehydrogenase: FGL85_07645.
- Glycine <=> Ammonia. Glycine + Tetrahydrofolate + NAD+ <=> 5,10-Methylenetetrahydrofolate + Ammonia + CO2 + NADH + H+ (R01221, EC 1.4.1.27). Catalysed by dihydrolipoyl dehydrogenase: lpdA (FGL85_08975).
- 5-Amino-6-(5'-phospho-D-ribitylamino)uracil <=> 5-Amino-6-(1-D-ribitylamino)uracil. 5-Amino-6-(5'-phospho-D-ribitylamino)uracil + H2O <=> 5-Amino-6-(1-D-ribitylamino)uracil + Orthophosphate (R07280, EC 3.1.3.104). Catalysed by FMN hydrolase / 5-amino-6-(5-phospho-D-ribitylamino)uracil phosphatase: FGL85_02195.
- Riboflavin <=> FMN. ATP + Riboflavin <=> ADP + FMN (R00549, EC 2.7.1.26). Catalysed by riboflavin kinase / FMN adenylyltransferase: ribF (FGL85_09170).
- FMN <=> FAD. ATP + FMN <=> Diphosphate + FAD (R00161, EC 2.7.7.2). Catalysed by riboflavin kinase / FMN adenylyltransferase: ribF.
- 2-Methoxy-6-all-trans-polyprenyl-1,4-benzoquinol <=> 5-Methoxy-2-methyl-3-(all-trans-polyprenyl)benzene-1,4-diol. S-Adenosyl-L-methionine + 2-Methoxy-6-all-trans-polyprenyl-1,4-benzoquinol <=> S-Adenosyl-L-homocysteine + 5-Methoxy-2-methyl-3-(all-trans-polyprenyl)benzene-1,4-diol (R09737, EC 2.1.1.201). Catalysed by demethylmenaquinone methyltransferase / 2-methoxy-6-polyprenyl-1,4-benzoquinol methylase: ubiE.
- D-Fructose 6-phosphate <=> D-Mannose 6-phosphate. D-Mannose 6-phosphate <=> D-Fructose 6-phosphate (R00772, EC 5.3.1.8). Catalysed by mannose-6-phosphate isomerase: FGL85_04275.
- Anthraniloyl-CoA <=> 2-Methylquinolin-4-ol. Anthraniloyl-CoA + 2 Malonyl-CoA <=> 2-Methylquinolin-4-ol + 3 CO2 + 3 CoA (R12049, EC 2.3.1.-). Catalysed by acyl carrier protein: FGL85_00620, acpP (FGL85_05210).
- Indoleglycerol phosphate <=> Indole. Indoleglycerol phosphate <=> Indole + D-Glyceraldehyde 3-phosphate (R02340, EC 4.2.1.20). Catalysed by tryptophan synthase alpha chain: FGL85_07860; tryptophan synthase beta chain: trpB.
- L-Methionine <=> S-Adenosyl-L-methionine. Orthophosphate + Diphosphate + S-Adenosyl-L-methionine <=> ATP + L-Methionine + H2O (R00177, EC 2.5.1.6). Catalysed by S-adenosylmethionine synthetase: FGL85_10640.
- 2-Dehydropantoate <=> (R)-Pantoate. (R)-Pantoate + NADP+ <=> 2-Dehydropantoate + NADPH + H+ (R02472, EC 1.1.1.169). Catalysed by 2-dehydropantoate 2-reductase: FGL85_00890, FGL85_09800.
- Phenylpyruvate <=> L-Phenylalanine. L-Phenylalanine + 2-Oxoglutarate <=> Phenylpyruvate + L-Glutamate (R00694, EC 2.6.1.9). Catalysed by histidinol-phosphate aminotransferase: hisC.
- L-Glutamate + L-Cysteine => gamma-L-Glutamyl-L-cysteine. ATP + L-Glutamate + L-Cysteine <=> ADP + Orthophosphate + gamma-L-Glutamyl-L-cysteine (R00894, EC 6.3.2.2). Catalysed by glutamate---cysteine ligase: FGL85_02115.
- trans,trans-Farnesyl diphosphate <=> di-trans,poly-cis-Undecaprenyl diphosphate. trans,trans-Farnesyl diphosphate + 8 Isopentenyl diphosphate <=> di-trans,poly-cis-Undecaprenyl diphosphate + 8 Diphosphate (R06447, EC 2.5.1.31). Catalysed by undecaprenyl diphosphate synthase: FGL85_06025.
- Acyl-carrier protein + Malonyl-CoA <=> Malonyl-[acyl-carrier protein]. Malonyl-CoA + Acyl-carrier protein <=> CoA + Malonyl-[acyl-carrier protein] (R01626, EC 2.3.1.39). Catalysed by [acyl-carrier-protein] S-malonyltransferase: FGL85_00610.
- Acetyl-CoA <=> Malonyl-CoA. ATP + Acetyl-CoA + HCO3- <=> ADP + Orthophosphate + Malonyl-CoA (R00742, EC 6.4.1.2). Catalysed by acetyl-CoA carboxylase, biotin carboxylase subunit: FGL85_00585; acetyl-CoA carboxylase carboxyl transferase subunit alpha: FGL85_00575; acetyl-CoA carboxylase carboxyl transferase subunit beta: accD (FGL85_00580); acetyl-CoA carboxylase biotin carboxyl carrier protein: accB (FGL85_00595).
- cis-beta-D-Glucosyl-2-hydroxycinnamate <=> cis-2-Hydroxycinnamate. cis-beta-D-Glucosyl-2-hydroxycinnamate + H2O <=> cis-2-Hydroxycinnamate + D-Glucose (R04998, EC 3.2.1.21). Catalysed by beta-glucosidase: FGL85_06985.
- Malonyl-CoA <=> Dodecanoyl-[acyl-carrier protein]. Malonyl-CoA + Acetyl-CoA <=> Dodecanoyl-[acyl-carrier protein] (R11671). Catalysed by 3-oxoacyl-[acyl-carrier protein] reductase: FGL85_00605, FGL85_08305; [acyl-carrier-protein] S-malonyltransferase: FGL85_00610.
- Pyruvate <=> Phosphoenolpyruvate. ATP + Pyruvate <=> ADP + Phosphoenolpyruvate (R00200, EC 2.7.1.40). Catalysed by pyruvate kinase: pyk (FGL85_06780).
- Pyruvate <=> Acetyl-CoA. Pyruvate + CoA + NAD+ <=> Acetyl-CoA + CO2 + NADH + H+ (R00209, EC 1.2.1.104). Catalysed by pyruvate dehydrogenase E1 component subunit alpha: FGL85_08990; pyruvate dehydrogenase E1 component subunit beta: FGL85_08985; dihydrolipoyl dehydrogenase: lpdA; pyruvate dehydrogenase E2 component (dihydrolipoyllysine-residue acetyltransferase): FGL85_08980.
- L-Tyrosine <=> 3-(4-Hydroxyphenyl)pyruvate. L-Tyrosine + 2-Oxoglutarate <=> 3-(4-Hydroxyphenyl)pyruvate + L-Glutamate (R00734, EC 2.6.1.9). Catalysed by histidinol-phosphate aminotransferase: hisC.
